Fatty Acid Metabolism in an organism or community that the file does not name
Subsystem of iThom (maureencarey/paradigm), a genome-scale metabolic model of an organism or community that the file does not name. It holds 10 reactions.
The model file names no subsystems; reactions are grouped by the subsystem or pathway that their identifiers have in BiGG, VMH, KEGG or MetaCyc, so a group may be only a fragment of its pathway.

- Acetyl-CoA + 8 H+ + 3 Malonyl CoA + 6 NADPH → 3 CO2 + 4 CoA + 2 H2O + 6 NADP+ + Octanoate (n-C8:0) in the cytoplasm. Fatty acid synthase  n C80   lumped reaction (EC 2.3.1.85), no gene assigned. MetaNetX MNXR99416.
- 3 H+ + Malonyl CoA + 2 NADPH + Octanoate (n-C8:0) → CO2 + CoA + Decanoate (n-C10:0) + H2O + 2 NADP+ in the cytoplasm. Fatty acid synthase  n C100 (EC 2.3.1.85), no gene assigned. MetaNetX MNXR99382.
- Decanoate (n-C10:0) + 3 H+ + Malonyl CoA + 2 NADPH → CO2 + CoA + Dodecanoate (n-C12:0) + H2O + 2 NADP+ in the cytoplasm. Fatty acid synthase  n C120 (EC 2.3.1.85), no gene assigned. MetaNetX MNXR99386.
- Dodecanoate (n-C12:0) + 3 H+ + Malonyl CoA + 2 NADPH → CO2 + CoA + H2O + 2 NADP+ + Tetradecanoate (n-C14:0) in the cytoplasm. Fatty acid synthase  n C140 (EC 2.3.1.85), no gene assigned. MetaNetX MNXR99390.
- 3 H+ + Malonyl CoA + 2 NADPH + Tetradecanoate (n-C14:0) → CO2 + CoA + H2O + Hexadecanoate (n-C16:0) + 2 NADP+ in the cytoplasm. Fatty acid synthase  n C160 (EC 2.3.1.85), no gene assigned. MetaNetX MNXR99396.
- 3 H+ + Hexadecanoate (n-C16:0) + Malonyl CoA + 2 NADPH → CO2 + CoA + H2O + 2 NADP+ + Octadecanoate (n-C18:0) in the cytoplasm. Fatty acid synthase  n C180 (EC 2.3.1.85), no gene assigned. MetaNetX MNXR99402.
- ATP + CoA + Dodecanoate (n-C12:0) → AMP + Dodecanoyl-CoA (n-C12:0CoA) + Diphosphate in the cytoplasm. Long-Chain-Fatty-Acid Coenzyme A Ligase, no gene assigned.
- ATP + Coniferonic acid (18:4(5Z,9Z,12Z,15Z)) + CoA → AMP + Coniferonyl-coa + H+ + Diphosphate in the cytoplasm. Coniferonic acid:CoA ligase (AMP-forming), no gene assigned. MetaNetX MNXR96442.
- ATP + CoA + Tetradecenoate (n-C14:1) → AMP + Diphosphate + Tetradecenoyl-CoA (n-C14:1CoA) in the cytoplasm. Fatty acid  CoA ligase  tetradecenoate (EC 6.2.1.3), no gene assigned. MetaNetX MNXR99148.
- ATP + CoA + Pinolenic acid (18:3(5Z,9Z,12Z)) → AMP + Pinolenyl-coa + Diphosphate in the cytoplasm. Pinolenic acid:CoA ligase (AMP-forming), no gene assigned. MetaNetX MNXR102318.